One subsystem of Gut microbiome atlas model msp_0762, a genome-scale metabolic model of Ruminococcaceae bacterium UBA1821 / [Clostridium] sp. CAG:678 (metagenomic species pangenome msp_0762): 6 reactions.
The model file names no subsystems; reactions are grouped by the subsystem or pathway that their identifiers have in BiGG, VMH, KEGG or MetaCyc, so a group may be only a fragment of its pathway.

1. Acetyl-CoA:acetyl-CoA C-acetyltransferase, EC 2.3.1.16, 2.3.1.9
   CoA + Acetoacetyl-CoA → 2 Acetyl-CoA  (cytosol)

2. (S)-3-Hydroxybutanoyl-CoA hydro-lyase, EC 4.2.1.17
   (S)-3-Hydroxybutyryl-CoA ⇌ H2O + Crotonyl-CoA  (cytosol)

3. Butanoyl-CoA:oxygen 2-oxidoreductase, EC 1.3.3.6, 1.3.99.2, 1.3.99.3, 1.3.99.-
   Crotonyl-CoA + FADH2 → FAD + Butyryl-CoA  (cytosol)

4. Hexanoyl-CoA:(acceptor) 2,3-oxidoreductase, EC 1.3.3.6, 1.3.99.2, 1.3.99.3, 1.3.99.13, 1.3.99.-
   FADH2 + (2E)-Hexenoyl-CoA → FAD + Hexanoyl-CoA  (cytosol)

5. primary_alcohol:NAD+ oxidoreductase, EC 1.1.1.1, 1.1.1.71
   NADH + H+ + RCHO → NAD + 1-Alcohol  (cytosol)

6. Rubredoxin:NAD+ oxidoreductase, EC 1.18.1.1, 1.18.1.4
   NAD + Reduced rubredoxin ⇌ NADH + H+ + Oxidized rubredoxin  (cytosol)

Subsystem: Fatty Acid Degradation